One subsystem of 2702.425 (emmamglass/bacterialvaginosis_interactions), a genome-scale metabolic model of Gardnerella vaginalis: 4 reactions and 3 genes.
The model file names no subsystems; reactions are grouped by the subsystem or pathway that their identifiers have in BiGG, VMH, KEGG or MetaCyc, so a group may be only a fragment of its pathway.
Gene identifiers with a prefix, such as clt:CM240_0372, appear to be sequence matches in KEGG and can belong to other species.

reaction | equation | compartment | EC | gene rule | PMID
5-amino-6-(5-phosphoribitylamino)uracil phosphatase | 5-Amino-6--5-phosphoribitylaminouracil + H2O → 4--1-D-Ribitylamino-5-aminouracil + Phosphate | cytosol | 3.1.3.-, 3.1.3.104 | clt:CM240_0372 | -
ATP:riboflavin 5'-phosphotransferase | Riboflavin + ATP ⇌ ADP + FMN | cytosol | 2.7.1.26 | gvh:HMPREF9231_1208 or sbr:SY1_23010 | -
ATP:FMN adenylyltransferase | ATP + FMN → FAD + PPi | cytosol | 2.7.7.2 | gvh:HMPREF9231_1208 or sbr:SY1_23010 | -
FAD nucleotidohydrolase | FAD + H2O → FMN + AMP + 2 H+ | cytosol | 3.6.1.18, 3.6.1.9 | - | -

Subsystem: Riboflavin metabolism